Vitamin B12 metabolism in Faecalibacterium prausnitzii M21/2
Subsystem of Faecalibacterium prausnitzii M21/2 (Venkateshwaran-32/microbiome_butyrate_production_research-), a genome-scale metabolic model of Faecalibacterium prausnitzii M21/2. It holds 33 reactions and 27 genes.

1. Cobinamide adenyltransferase, EC 2.5.1.17
   ATP + Cobinamide + H+ <=> Adenosyl cobinamide + triphosphate(5-)  (cytoplasm)
   Genes: g.1374.peg.1721

2. Adenosyl cobinamide kinase, EC 2.7.1.156
   Adenosyl cobinamide + ATP => Adenosyl cobinamide phosphate + ADP + H+  (cytoplasm)
   Genes: g.1374.peg.1241

3. Adenosyl cobinamide phosphate guanyltransferase, EC 2.7.1.156
   Adenosyl cobinamide phosphate + GTP + H+ => Adenosine-GDP-cobinamide + Diphosphate  (cytoplasm)
   Genes: 411485.10.peg.2217

4. Adenosylcobalamin 5-phosphate synthase, EC 3.1.3.73
   Adenosine-GDP-cobinamide + N1-(alpha-D-ribosyl)-5,6-dimethylbenzimidazole => Adenosylcobalamin + GMP + H+  (cytoplasm)
   Genes: 411485.10.peg.2218

5. Adenosyl cobinamide kinase (GTP), EC 2.7.1.156
   Adenosyl cobinamide + GTP => Adenosyl cobinamide phosphate + GDP + H+  (cytoplasm)
   Genes: g.1374.peg.1241

6. precorrin-3B C17-methyltransferase, EC 2.1.1.131
   S-Adenosyl-L-methionine + cobalt-precorrin 3 => S-Adenosyl-L-homocysteine + cobalt-precorrin 4  (cytoplasm)
   Genes: 411485.10.peg.2211 or 411485.10.peg.2212

7. precorrin-4 C11-methyltransferase, EC 2.1.1.133
   S-Adenosyl-L-methionine + cobalt-precorrin 4 => S-Adenosyl-L-homocysteine + cobalt-precorrin 5 + H+  (cytoplasm)
   Genes: 411485.10.peg.2210

8. Precorrin-5 C1-methyltransferase, step 1
   cobalt-precorrin 5 + H2O => acetaldehyde + Cobalt-precorrin-5b + H+  (cytoplasm)
   Genes: g.1374.peg.1313

9. Precorrin-5 C1-methyltransferase, step 2
   S-Adenosyl-L-methionine + Cobalt-precorrin-5b => S-Adenosyl-L-homocysteine + cobalt-precorrin 6  (cytoplasm)
   Genes: g.1374.peg.1075

10. precorrin-6A reductase, EC 1.3.1.54
   cobalt-precorrin 6 + H+ + NADPH => cobalt-dihydro-precorrin 6 + NADP+  (cytoplasm)
   Genes: 411485.10.peg.2213

11. precorrin-6Y C5,15-methyltransferase (decarboxylating), EC 2.1.1.132
   2 S-Adenosyl-L-methionine + cobalt-dihydro-precorrin 6 => 2 S-Adenosyl-L-homocysteine + CO2 + cobalt-precorrin 8 + H+  (cytoplasm)
   Genes: 411485.10.peg.2214

12. precorrin-8X methylmutase, EC 5.4.1.2
   cobalt-precorrin 8 <=> Cobyrinate  (cytoplasm)
   Genes: 411485.10.peg.2224

13. Cob(II)yrinate a,c-diamide synthase (glutamine-hydrolysing), EC 6.3.1.-
   2 ATP + Cobyrinate + 2 L-glutamine + H2O => 2 ADP + Cob(II)yrinate a,c diamide + 2 L-glutamate(1-) + H+ + Diphosphate  (cytoplasm)
   Genes: 411485.10.peg.2215

14. cob(II)yrinic acid a,c-diamide reductase, EC 1.16.8.1
   2 Cob(II)yrinate a,c diamide + NADH => 2 Cob(I)yrinate a,c diamide + H+ + NAD+  (cytoplasm)
   Genes: 411485.10.peg.2324

15. cob(I)yrinic acid a,c-diamide adenosyltransferase, EC 2.5.1.17
   ATP + Cob(I)yrinate a,c diamide + H+ => Adenosyl cobyrinate diamide + triphosphate(5-)  (cytoplasm)
   Genes: 411485.10.peg.2324

16. adenosylcobyric acid synthase (glutamine-hydrolysing), EC 6.3.5.10
   Adenosyl cobyrinate diamide + 4 ATP + 4 L-glutamine + 4 H2O => adenosyl-cobyric acid + 4 ADP + 4 L-glutamate(1-) + 4 H+ + 4 phosphate  (cytoplasm)
   Genes: 411485.10.peg.2223

17. adenosylcobinamide-phosphate synthase, EC 6.3.1.10
   adenosyl-cobyric acid + 1-Aminopropan-2-ol + ATP => Adenosyl cobinamide + ADP + H+ + phosphate  (cytoplasm)
   Genes: g.1374.peg.1436

18. adenosylcobinamide-phosphate synthase, EC 6.3.1.10
   adenosyl-cobyric acid + D-1-Aminopropan-2-ol O-phosphate + ATP => Adenosyl cobinamide phosphate + ADP + H+ + phosphate  (cytoplasm)
   Genes: 411485.10.peg.2221

19. Oxygen Independent coproporphyrinogen-III oxidase, EC 1.3.99.22
   2 S-Adenosyl-L-methionine + Coproporphyrinogen III => 2 CO2 + 2 5-Deoxyadenosine + 2 L-methionine + Protoporphyrinogen IX  (cytoplasm)

20. protoporphyrinogen oxidase (anaerobic), EC 1.3.3.4
   3 Fumarate + Protoporphyrinogen IX => Protoporphyrin + 3 Succinate  (cytoplasm)

21. precorrin-3B C17-methyltransferase, EC 2.1.1.131
   S-Adenosyl-L-methionine + Precorrin 3B => S-Adenosyl-L-homocysteine + 3 H+ + Precorrin 4  (cytoplasm)
   Genes: g.1374.peg.1543

22. precorrin-4 C11-methyltransferase, EC 2.1.1.133
   S-Adenosyl-L-methionine + Precorrin 4 => S-Adenosyl-L-homocysteine + H+ + Precorrin 5  (cytoplasm)
   Genes: g.1374.peg.1397

23. precorrin-6A reductase, EC 1.3.1.54
   H+ + NADPH + Precorrin 6A => NADP+ + Precorrin 6B  (cytoplasm)
   Genes: g.1374.peg.1594

24. precorrin-6Y C5,15-methyltransferase (decarboxylating), EC 2.1.1.132
   2 S-Adenosyl-L-methionine + Precorrin 6B => 2 S-Adenosyl-L-homocysteine + CO2 + 2 H+ + Precorrin 8  (cytoplasm)
   Genes: g.1374.peg.1187 or g.1374.peg.1187

25. precorrin-8X methylmutase, EC 5.4.1.2
   H+ + Precorrin 8 => Hydrogenobyrinate  (cytoplasm)
   Genes: g.1374.peg.1371

26. Hydrogenobyrinate  <=> Hydrogenobyrinate a,c diamide, EC 6.3.5.9, 6.3.5.11
   2 ATP + 2 L-glutamine + H2O + Hydrogenobyrinate => 2 ADP + 2 L-glutamate(1-) + H+ + Hydrogenobyrinate a,c diamide + Diphosphate  (cytoplasm)
   Genes: g.1374.peg.1358

27. alpha-ribazole 5-phosphate phosphatase, EC 3.1.3.-
   N1-(5-Phospho-alpha-D-ribosyl)-5,6-dimethylbenzimidazole + H2O => phosphate + N1-(alpha-D-ribosyl)-5,6-dimethylbenzimidazole  (cytoplasm)
   Genes: g.1374.peg.1282

28. threonine-phosphate decarboxylase, EC 4.1.1.81
   H+ + L-Threonine O-3-phosphate => D-1-Aminopropan-2-ol O-phosphate + CO2  (cytoplasm)
   Genes: g.1374.peg.1946

29. uroporphyrinogen methyltransferase, EC 2.1.1.107
   2 S-Adenosyl-L-methionine + Uroporphyrinogen III => 2 S-Adenosyl-L-homocysteine + dihydrosirohydrochlorin + H+  (cytoplasm)

30. sirohydrochlorin cobaltochelatase, EC 4.99.1.3
   Co2+ + dihydrosirohydrochlorin => cobalt-precorrin 2 + 3 H+  (cytoplasm)
   Genes: 411485.10.peg.2205

31. sirohydrochlorin dehydrogenase (NAD), EC 1.3.1.76, 2.1.1.107
   dihydrosirohydrochlorin + NAD+ => H+ + NADH + sirohydrochlorin  (cytoplasm)

32. sirohydrochlorin cobaltochelatase, irreversible, EC 4.99.1.3
   Co2+ + sirohydrochlorin => cobalt-precorrin 2 + H+  (cytoplasm)
   Genes: g.1374.peg.1993

33. sirohydrochlorin ferrochelatase, EC 2.1.1.107, 1.3.1.76, 4.99.1.4
   Fe2+ + sirohydrochlorin => 3 H+ + Siroheme  (cytoplasm)